Pathway: Propanoate metabolism - Hydrogenophaga sp. YM1
KEGG pathway hyy00640
Organism: Hydrogenophaga sp. YM1 (Prokaryotes > Bacteria > Betaproteobacteria > Hydrogenophaga)
The steps and any description are KEGG's general ones. This genome's genes are matched to them by orthology.
Class: Metabolism > Carbohydrate metabolism

Propanoyl-CoA metabolism, propanoyl-CoA => succinyl-CoA (module M00741, partly present):
(1) Propanoyl-CoA => (S)-Methylmalonyl-CoA. ATP + Propanoyl-CoA + HCO3- <=> ADP + Orthophosphate + (S)-Methylmalonyl-CoA (R01859, EC 6.4.1.3). Catalysed by propionyl-CoA carboxylase alpha subunit: JNX00_11550; propionyl-CoA carboxylase beta subunit: JNX00_11545.
(2) (S)-Methylmalonyl-CoA <=> (R)-Methylmalonyl-CoA. Reaction R02765. No gene is listed for this step.
(3) (R)-Methylmalonyl-CoA <=> Succinyl-CoA (R00833, EC 5.4.99.2). Catalysed by methylmalonyl-CoA mutase: scpA (JNX00_11535).

Further reactions:
Propanoyl-CoA <=> Propenoyl-CoA. Electron-transferring flavoprotein + Propanoyl-CoA <=> Reduced electron-transferring flavoprotein + Propenoyl-CoA (R04432, EC 1.3.8.1). Catalysed by butyryl-CoA dehydrogenase: JNX00_02825.
Propenoyl-CoA <=> 3-Hydroxypropionyl-CoA. 3-Hydroxypropionyl-CoA <=> Propenoyl-CoA + H2O (R03045, EC 4.2.1.17). Catalysed by enoyl-CoA hydratase: JNX00_17030, JNX00_17780; 3-hydroxyacyl-CoA dehydrogenase / enoyl-CoA hydratase / 3-hydroxybutyryl-CoA epimerase: JNX00_13425.
3-Oxopropanoate => Acetyl-CoA. 3-Oxopropanoate + CoA + NAD+ <=> Acetyl-CoA + CO2 + NADH + H+ (R00705, EC 1.2.1.18, 1.2.1.27). Catalysed by malonate-semialdehyde dehydrogenase (acetylating) / methylmalonate-semialdehyde dehydrogenase: JNX00_01175.
3-Oxopropanoate => Acetyl-CoA. 3-Oxopropanoate + CoA + NADP+ <=> Acetyl-CoA + CO2 + NADPH + H+ (R00706, EC 1.2.1.18). Catalysed by malonate-semialdehyde dehydrogenase (acetylating) / methylmalonate-semialdehyde dehydrogenase: JNX00_01175.
(Z)-But-2-ene-1,2,3-tricarboxylate <=> (2S,3R)-3-Hydroxybutane-1,2,3-tricarboxylate. (2S,3R)-3-Hydroxybutane-1,2,3-tricarboxylate <=> (Z)-But-2-ene-1,2,3-tricarboxylate + H2O (R04425, EC 4.2.1.99). Catalysed by aconitate hydratase 2 / 2-methylisocitrate dehydratase: acnB (JNX00_15745); aconitate hydratase A / 2-methylisocitrate dehydratase: acnA (JNX00_15715).
(2S,3R)-3-Hydroxybutane-1,2,3-tricarboxylate <=> Succinate. (2S,3R)-3-Hydroxybutane-1,2,3-tricarboxylate <=> Pyruvate + Succinate (R00409, EC 4.1.3.30). Catalysed by isocitrate/methylisocitrate lyase: aceA (JNX00_14020).
Propanoyl-CoA <=> Propionyladenylate. Propionyladenylate + CoA <=> AMP + Propanoyl-CoA (R00926, EC 6.2.1.1, 6.2.1.17). Catalysed by acetyl-CoA synthetase: JNX00_06130, acs (JNX00_11700); propionyl-CoA synthetase: JNX00_13675.
Propionyladenylate <=> Propanoate. ATP + Propanoate <=> Diphosphate + Propionyladenylate (R01354, EC 6.2.1.1, 6.2.1.17). Catalysed by acetyl-CoA synthetase: JNX00_06130, acs; propionyl-CoA synthetase: JNX00_13675.
Propanoate <=> Propanoyl-CoA. ATP + Propanoate + CoA <=> ADP + Orthophosphate + Propanoyl-CoA (R00920, EC 6.2.1.13). Catalysed by acetate---CoA ligase (ADP-forming): JNX00_19395.
Enzyme N6-(dihydrolipoyl)lysine => Enzyme N6-(lipoyl)lysine. Enzyme N6-(dihydrolipoyl)lysine + NAD+ <=> Enzyme N6-(lipoyl)lysine + NADH + H+ (R07618, EC 1.8.1.4). Catalysed by dihydrolipoyl dehydrogenase: lpdA (JNX00_13625), lpdA (JNX00_13735).
Propenoyl-CoA => Propanoyl-CoA. Propanoyl-CoA + NADP+ <=> Propenoyl-CoA + NADPH + H+ (R00919, EC 1.3.1.-). Catalysed by acrylyl-CoA reductase (NADPH): JNX00_19360.
3-Oxopropanoate <=> beta-Alanine. L-Alanine + 3-Oxopropanoate <=> Pyruvate + beta-Alanine (R00907, EC 2.6.1.18). Catalysed by beta-alanine--pyruvate transaminase: JNX00_19500.
beta-Alanine <=> 3-Oxopropanoate. beta-Alanine + 2-Oxoglutarate <=> 3-Oxopropanoate + L-Glutamate (R00908, EC 2.6.1.19). Catalysed by 4-aminobutyrate aminotransferase: gabT (JNX00_00730).
Acetyl-CoA => Malonyl-CoA. ATP + Acetyl-CoA + HCO3- <=> ADP + Orthophosphate + Malonyl-CoA (R00742, EC 6.4.1.2). Catalysed by acetyl-CoA carboxylase, biotin carboxylase subunit: accC (JNX00_05350); acetyl-CoA carboxylase carboxyl transferase subunit alpha: JNX00_08930; acetyl-CoA carboxylase carboxyl transferase subunit beta: JNX00_15850; acetyl-CoA carboxylase biotin carboxyl carrier protein: JNX00_05345.
Malonyl-CoA => Acetyl-CoA. Malonyl-CoA <=> Acetyl-CoA + CO2 (R00233, EC 4.1.1.9). Catalysed by malonyl-CoA decarboxylase: JNX00_14110.
(S)-Methylmalonate semialdehyde => Propanoyl-CoA. (S)-Methylmalonate semialdehyde + CoA + NAD+ <=> Propanoyl-CoA + CO2 + NADH + H+ (R00935, EC 1.2.1.27). Catalysed by malonate-semialdehyde dehydrogenase (acetylating) / methylmalonate-semialdehyde dehydrogenase: JNX00_01175.
Succinate <=> Succinyl-CoA. ATP + Succinate + CoA <=> ADP + Orthophosphate + Succinyl-CoA (R00405, EC 6.2.1.5). Catalysed by succinyl-CoA synthetase alpha subunit: sucD (JNX00_22005); succinyl-CoA synthetase beta subunit: sucC (JNX00_22010).
